47678.0 (lanl/friendlyNets): Exchange and demand reactions
Organism: Bacteroides caccae
70 reactions.

Boundary reactions, extracellular space, both ways: H+; Adenosine; Fumarate; Succinate; Pb; Deoxyuridine; PPi; L-Proline; Na+; Cd2+; Cbl; Inosine; H2O; Cytidine; Cu2+; Thymidine; chromate; K+; Phosphate; Deoxyadenosine; Zn2+; Uridine; D-Glucose; Deoxycytidine; Dulcose; Spermidine; Xylose; Butyro-betaine; Deoxyguanosine; Putrescine; Glucuronate; XAN; Deoxyinosine; D-Galacturonate; Galactose; Fe2+; L-Lactate; BET; Mn2+; Co2+; Guanosine; ARSENOBETAINE; Cl-; Hg2+; D-Malate; crotonobetaine; Mg; L-Fucose; Sulfate; Vitamin B12; Uracil; L-Rhamnose; L-Lysine; Adenine; Calomide; Oxalate; Formate; fe3; O2; Methanol; CO2.
Boundary reactions, cytosol, leaves the system: S-Adenosyl-4-methylthio-2-oxobutanoate; Biomass; glycogen(n-1).
Boundary reactions, extracellular space, enters the system: Thiamin; GSH; Ca2+; Heme; BIOT; 1,2-Diacyl-sn-glycerol dioctadecanoyl.